Nucleotide Metabolism in Limosilactobacillus reuteri
Subsystem of Lreu_merged_gapfiled (Lactobacillus_reuteri_MM41A_GEM), a genome-scale metabolic model of Limosilactobacillus reuteri. It holds 3 reactions and 4 genes.
The model file names no subsystems; reactions are grouped by the subsystem or pathway that their identifiers have in BiGG, VMH, KEGG or MetaCyc, so a group may be only a fragment of its pathway.

reaction | equation | compartment | EC | gene rule | PMID
Adenylate kinase (Inorganic triphosphate) | AMP + Inorganic triphosphate <=> ADP + Diphosphate | cytosol | 2.7.4.3 | MBLCLPDI_01614 | -
CTP synthase  NH3 | ATP + Ammonium + UTP => ADP + CTP + 2 H+ + Phosphate | cytosol | 6.3.4.2 | MBLCLPDI_00248 | -
Dihydoorotic acid dehydrogenase NAD | (S)-Dihydroorotate + NAD+ => H+ + NADH + Orotate | cytosol | - | LLMG_RS05610_missing and MBLCLPDI_00131 | - Closed in the default model.

Genes: MBLCLPDI_01614, MBLCLPDI_00248, LLMG_RS05610_missing, MBLCLPDI_00131